One subsystem of GCA_014131695.1 (dienerlab/2026_strain_course), a genome-scale metabolic model of an organism or community that the file does not name: 4 reactions and 1 gene.

1. L-quinate:NAD+ 3-oxidoreductase, EC 1.1.1.282
   NAD + Quinate <=> H+ + NADH + 5-Dehydroquinate  (cytosol)
   Genes: CP036346_1_2270

2. L-quinate:NADP+ 3-oxidoreductase, EC 1.1.1.282
   NADP + Quinate <=> H+ + NADPH + 5-Dehydroquinate  (cytosol)
   Genes: CP036346_1_2270

3. Shikimate:NADP+ 3-oxidoreductase, EC 1.1.1.25
   NADP + Shikimate <=> H+ + NADPH + 3-Dehydroshikimate  (cytosol)
   Genes: CP036346_1_2270

4. shikimate:NAD+ 3-oxidoreductase, EC 1.1.1.282
   NAD + Shikimate <=> H+ + NADH + 3-Dehydroshikimate  (cytosol)
   Genes: CP036346_1_2270

Subsystem: quinate degradation II